382_genome (pavan-kumar-s/community_modelling): myo-inositol biosynthesis
Organism: an organism or community that the file does not name
7 reactions and 1 gene.

1. 1D-myo-Inositol 1-phosphate phosphohydrolase (rxn00881_c0), EC 3.1.3.25
   H2O + Inositol 1-phosphate => Phosphate + L-Inositol  (cytosol)
   Genes: NODE_1_1180891_1181691

2. 1D-myo-Inositol 4-phosphate phosphohydrolase (rxn00882_c0), EC 3.1.3.25
   H2O + Inositol 4-phosphate => Phosphate + L-Inositol  (cytosol)
   Genes: NODE_1_1180891_1181691

3. 1D-myo-Inositol 3-phosphate phosphohydrolase (rxn00883_c0), EC 3.1.3.25
   H2O + Inositol 3-phosphate => Phosphate + L-Inositol  (cytosol)
   Genes: NODE_1_1180891_1181691

4. myo-inositol-phosphate phosphohydrolase (rxn07243_c0), EC 3.1.3.25
   H2O + myo-Inositol phosphate => Phosphate + L-Inositol  (cytosol)
   Genes: NODE_1_1180891_1181691

5. RXN-10953 (rxn21253_c0), EC 3.1.3.25
   H2O + L-myo-Inositol 5-phosphate => Phosphate + H+ + L-Inositol  (cytosol)
   Genes: NODE_1_1180891_1181691

6. RXN-10949 (rxn21254_c0), EC 3.1.3.25
   H2O + (1R,2R,3R,4R,5R,6S)-2,3,4,5,6-pentahydroxycyclohexyl phosphate => Phosphate + L-Inositol  (cytosol)
   Genes: NODE_1_1180891_1181691

7. myo-Inositol Synthesis (rxn33927_c0), EC 3.1.3.25
   H2O + D-glucose-6-phosphate => Phosphate + L-Inositol  (cytosol)
   Genes: NODE_1_1180891_1181691